Benzoate degradation in Rickettsia conorii (strain ATCC VR-613 / Malish 7)
Subsystem of Path2Models BMID000000140624, a genome-scale metabolic model of Rickettsia conorii (strain ATCC VR-613 / Malish 7). It holds 2 reactions and 3 genes.
The model assigns no subsystems; reactions are grouped by the KEGG pathway of their KEGG reaction, so a group may be only a fragment of its pathway. Arrows are two-way because the pipeline did not curate directions.

1. Acetyl-CoA:acetyl-CoA C-acetyltransferase, EC 2.3.1.16, 2.3.1.9
   CoA + acetoacetyl-CoA(4-) <=> 2 acetyl-CoA(4-)  (intracellular)
   Genes: RC_RS05635 or RC1135

2. Protocatechuate:oxygen 3,4-oxidoreductase (decyclizing), EC 1.13.11.3
   2 H(+) + 3-carboxy-cis,cis-muconate(3-) <=> 3,4-dihydroxybenzoate + dioxygen  (intracellular)
   Genes: RC_RS02760